Fatty acid synthesis in Sarcina nov ERR1022285
Subsystem of AGORA2 Sarcina nov ERR1022285, a genome-scale metabolic model of Sarcina nov ERR1022285, version 2.01. It holds 88 reactions and 8 genes.

reaction | equation | compartment | EC | gene rule | PMID
3-oxoacyl-[acyl-carrier-protein] synthase (n-C10:0) | proton + Malonyl-[acyl-carrier protein] + Octanoyl-ACP (n-C8:0ACP) → 3-Oxodecanoyl-[acyl-carrier protein] + acyl carrier protein + Carbon dioxide | cytosol | 2.3.1.41 | ERR1022285.contigs.RAST.CDS.3066 and ERR1022285.contigs.RAST.CDS.3071 | -
3-oxoacyl-[acyl-carrier-protein] reductase (n-C10:0) | 3-Oxodecanoyl-[acyl-carrier protein] + proton + Nicotinamide adenine dinucleotide phosphate - reduced ⇌ (R)-3-Hydroxydecanoyl-[acyl-carrier protein] + Nicotinamide adenine dinucleotide phosphate | cytosol | 1.1.1.100 | ERR1022285.contigs.RAST.CDS.3070 or ERR1022285.contigs.RAST.CDS.3559 or ERR1022285.contigs.RAST.CDS.2028 or ERR1022285.contigs.RAST.CDS.1206 | -
10-methyl-undecanoyl-ACPmalonyl-[acyl-carrier-protein] C-acyltransferase (decarboxylating) | 10-methyl-undecanoyl-ACP + proton + Malonyl-[acyl-carrier protein] → 12-methyl-3-oxo-tridecanoyl-ACP + acyl carrier protein + Carbon dioxide | cytosol | 2.3.1.41 | ERR1022285.contigs.RAST.CDS.3071 and ERR1022285.contigs.RAST.CDS.3066 | -
12-methyl-3-oxo-tridecanoyl-ACPNADP+ oxidoreductase | 12-methyl-3-oxo-tridecanoyl-ACP + proton + Nicotinamide adenine dinucleotide phosphate - reduced ⇌ 12-methyl-3-hydroxy-tridecanoyl-ACP + Nicotinamide adenine dinucleotide phosphate | cytosol | 1.1.1.100 | ERR1022285.contigs.RAST.CDS.1206 or ERR1022285.contigs.RAST.CDS.2028 or ERR1022285.contigs.RAST.CDS.3559 or ERR1022285.contigs.RAST.CDS.3070 | -
3-oxoacyl-[acyl-carrier-protein] synthase (n-C12:0) | Decanoyl-ACP (n-C10:0ACP) + proton + Malonyl-[acyl-carrier protein] → 3-Oxododecanoyl-[acyl-carrier protein] + acyl carrier protein + Carbon dioxide | cytosol | 2.3.1.41 | ERR1022285.contigs.RAST.CDS.3071 and ERR1022285.contigs.RAST.CDS.3066 | -
3-oxoacyl-[acyl-carrier-protein] reductase (n-C12:0) | 3-Oxododecanoyl-[acyl-carrier protein] + proton + Nicotinamide adenine dinucleotide phosphate - reduced ⇌ (R)-3-Hydroxydodecanoyl-[acyl-carrier protein] + Nicotinamide adenine dinucleotide phosphate | cytosol | 1.1.1.100 | ERR1022285.contigs.RAST.CDS.1206 or ERR1022285.contigs.RAST.CDS.3070 or ERR1022285.contigs.RAST.CDS.3559 or ERR1022285.contigs.RAST.CDS.2028 | -
12-methyl-tridecanoyl-ACPmalonyl-[acyl-carrier-protein] C-acyltransferase (decarboxylating) | 12-methyl-tridecanoyl-ACP + proton + Malonyl-[acyl-carrier protein] → 14-methyl-3-oxo-pentadecanoyl-ACP + acyl carrier protein + Carbon dioxide | cytosol | 2.3.1.41 | ERR1022285.contigs.RAST.CDS.3071 and ERR1022285.contigs.RAST.CDS.3066 | -
14-methyl-3-oxo-pentadecanoyl-ACPNADP+ oxidoreductase | 14-methyl-3-oxo-pentadecanoyl-ACP + proton + Nicotinamide adenine dinucleotide phosphate - reduced ⇌ 14-methyl-3-hydroxy-pentadecanoyl-ACP + Nicotinamide adenine dinucleotide phosphate | cytosol | 1.1.1.100 | ERR1022285.contigs.RAST.CDS.3070 or ERR1022285.contigs.RAST.CDS.2028 or ERR1022285.contigs.RAST.CDS.3559 or ERR1022285.contigs.RAST.CDS.1206 | -
3-oxoacyl-[acyl-carrier-protein] synthase (n-C14:0) | Dodecanoyl-ACP (n-C12:0ACP) + proton + Malonyl-[acyl-carrier protein] → 3-Oxotetradecanoyl-[acyl-carrier protein] + acyl carrier protein + Carbon dioxide | cytosol | 2.3.1.41 | ERR1022285.contigs.RAST.CDS.3071 and ERR1022285.contigs.RAST.CDS.3066 | -
3-oxoacyl-[acyl-carrier-protein] reductase (n-C14:0) | 3-Oxotetradecanoyl-[acyl-carrier protein] + proton + Nicotinamide adenine dinucleotide phosphate - reduced ⇌ (R)-3-Hydroxytetradecanoyl-[acyl-carrier protein] + Nicotinamide adenine dinucleotide phosphate | cytosol | 1.1.1.100 | ERR1022285.contigs.RAST.CDS.3559 or ERR1022285.contigs.RAST.CDS.2028 or ERR1022285.contigs.RAST.CDS.3070 or ERR1022285.contigs.RAST.CDS.1206 | -
3-oxoacyl-[acyl-carrier-protein] synthase (n-C16:0) | proton + Malonyl-[acyl-carrier protein] + Myristoyl-ACP (n-C14:0ACP) → 3-Oxohexadecanoyl-[acyl-carrier protein] + acyl carrier protein + Carbon dioxide | cytosol | 2.3.1.41 | ERR1022285.contigs.RAST.CDS.3071 and ERR1022285.contigs.RAST.CDS.3066 | -
3-oxoacyl-[acyl-carrier-protein] reductase (n-C16:0) | 3-Oxohexadecanoyl-[acyl-carrier protein] + proton + Nicotinamide adenine dinucleotide phosphate - reduced ⇌ R-3-hydroxypalmitoyl-[acyl-carrier protein] + Nicotinamide adenine dinucleotide phosphate | cytosol | 1.1.1.100 | ERR1022285.contigs.RAST.CDS.3559 or ERR1022285.contigs.RAST.CDS.2028 or ERR1022285.contigs.RAST.CDS.3070 or ERR1022285.contigs.RAST.CDS.1206 | -
3-oxoacyl-[acyl-carrier-protein] synthase (n-C18:0) | proton + Malonyl-[acyl-carrier protein] + Palmitoyl-ACP (n-C16:0ACP) → 3-Oxooctadecanoyl-[acyl-carrier protein] + acyl carrier protein + Carbon dioxide | cytosol | 2.3.1.41 | ERR1022285.contigs.RAST.CDS.3066 and ERR1022285.contigs.RAST.CDS.3071 | -
3-oxoacyl-[acyl-carrier-protein] reductase (n-C18:0) | 3-Oxooctadecanoyl-[acyl-carrier protein] + proton + Nicotinamide adenine dinucleotide phosphate - reduced ⇌ (R)-3-Hydroxyoctadecanoyl-[acyl-carrier protein] + Nicotinamide adenine dinucleotide phosphate | cytosol | 1.1.1.100 | ERR1022285.contigs.RAST.CDS.3070 or ERR1022285.contigs.RAST.CDS.2028 or ERR1022285.contigs.RAST.CDS.3559 or ERR1022285.contigs.RAST.CDS.1206 | -
2-methylpropionyl-ACPmalonyl-[acyl-carrier-protein] C-acyltransferase (decarboxylating) | 2-methylpropionyl-ACP,isobutyryl-ACP + proton + Malonyl-[acyl-carrier protein] → 4-methyl-3-oxo-pentanoyl-ACP + acyl carrier protein + Carbon dioxide | cytosol | 2.3.1.41 | ERR1022285.contigs.RAST.CDS.3066 and ERR1022285.contigs.RAST.CDS.3071 | -
4-methyl-3-oxo-pentanoyl-ACPNADP+ oxidoreductase | 4-methyl-3-oxo-pentanoyl-ACP + proton + Nicotinamide adenine dinucleotide phosphate - reduced ⇌ 4-methyl-3-hydroxy-pentanoyl-ACP + Nicotinamide adenine dinucleotide phosphate | cytosol | 1.1.1.100 | ERR1022285.contigs.RAST.CDS.1206 or ERR1022285.contigs.RAST.CDS.3070 or ERR1022285.contigs.RAST.CDS.3559 or ERR1022285.contigs.RAST.CDS.2028 | -
3-methylbutanoyl-ACPmalonyl-[acyl-carrier-protein] C-acyltransferase (decarboxylating) | 3-methylbutanoyl-ACP,isovaleryl-ACP + proton + Malonyl-[acyl-carrier protein] → 5-methyl-3-oxo-hexanoyl-ACP + acyl carrier protein + Carbon dioxide | cytosol | 2.3.1.41 | ERR1022285.contigs.RAST.CDS.3066 and ERR1022285.contigs.RAST.CDS.3071 | -
5-methyl-3-oxo-hexanoyl-ACPNADP+ oxidoreductase | 5-methyl-3-oxo-hexanoyl-ACP + proton + Nicotinamide adenine dinucleotide phosphate - reduced ⇌ 5-methyl-3-hydroxy-hexanoyl-ACP + Nicotinamide adenine dinucleotide phosphate | cytosol | 1.1.1.100 | ERR1022285.contigs.RAST.CDS.1206 or ERR1022285.contigs.RAST.CDS.3070 or ERR1022285.contigs.RAST.CDS.3559 or ERR1022285.contigs.RAST.CDS.2028 | -
5-methyl-3-hydroxy-hexanoyl-ACP hydro-lyase | 5-methyl-3-hydroxy-hexanoyl-ACP → 5-methyl-trans-hex-2-enoyl-ACP + Water | cytosol | 4.2.1.59 | - | -
5-methyl-trans-hex-2-enoyl-ACPNAD+ oxidoreductase (A-specific) | 5-methyl-trans-hex-2-enoyl-ACP + proton + Nicotinamide adenine dinucleotide - reduced → 5-methyl-hexanoyl-ACP + Nicotinamide adenine dinucleotide | cytosol | 1.3.1.9 | - | -
5-methyl-hexanoyl-ACPmalonyl-[acyl-carrier-protein] C-acyltransferase (decarboxylating) | 5-methyl-hexanoyl-ACP + proton + Malonyl-[acyl-carrier protein] → 7-methyl-3-oxo-octanoyl-ACP + acyl carrier protein + Carbon dioxide | cytosol | 2.3.1.41 | ERR1022285.contigs.RAST.CDS.3066 and ERR1022285.contigs.RAST.CDS.3071 | -
7-methyl-3-oxo-octanoyl-ACPNADP+ oxidoreductase | 7-methyl-3-oxo-octanoyl-ACP + proton + Nicotinamide adenine dinucleotide phosphate - reduced ⇌ 7-methyl-3-hydroxy-octanoyl-ACP + Nicotinamide adenine dinucleotide phosphate | cytosol | 1.1.1.100 | ERR1022285.contigs.RAST.CDS.1206 or ERR1022285.contigs.RAST.CDS.2028 or ERR1022285.contigs.RAST.CDS.3559 or ERR1022285.contigs.RAST.CDS.3070 | -
7-methyl-3-hydroxy-octanoyl-ACP hydro-lyase | 7-methyl-3-hydroxy-octanoyl-ACP → 7-methyl-trans-oct-2-enoyl-ACP + Water | cytosol | 4.2.1.59 | - | -
7-methyl-trans-oct-2-enoyl-ACPNAD+ oxidoreductase (A-specific) | 7-methyl-trans-oct-2-enoyl-ACP + proton + Nicotinamide adenine dinucleotide - reduced → 7-methyl-octanoyl-ACP + Nicotinamide adenine dinucleotide | cytosol | 1.3.1.9 | - | -
7-methyl-octanoyl-ACPmalonyl-[acyl-carrier-protein] C-acyltransferase (decarboxylating) | 7-methyl-octanoyl-ACP + proton + Malonyl-[acyl-carrier protein] → 9-methyl-3-oxo-decanoyl-ACP + acyl carrier protein + Carbon dioxide | cytosol | 2.3.1.41 | ERR1022285.contigs.RAST.CDS.3071 and ERR1022285.contigs.RAST.CDS.3066 | -
9-methyl-3-oxo-decanoyl-ACPNADP+ oxidoreductase | 9-methyl-3-oxo-decanoyl-ACP + proton + Nicotinamide adenine dinucleotide phosphate - reduced ⇌ 9-methyl-3-hydroxy-decanoyl-ACP + Nicotinamide adenine dinucleotide phosphate | cytosol | 1.1.1.100 | ERR1022285.contigs.RAST.CDS.1206 or ERR1022285.contigs.RAST.CDS.3070 or ERR1022285.contigs.RAST.CDS.3559 or ERR1022285.contigs.RAST.CDS.2028 | -
9-methyl-3-hydroxy-decanoyl-ACP hydro-lyase | 9-methyl-3-hydroxy-decanoyl-ACP → 9-methyl-trans-dec-2-enoyl-ACP + Water | cytosol | 4.2.1.59 | - | -
9-methyl-trans-dec-2-enoyl-ACPNAD+ oxidoreductase (A-specific) | 9-methyl-trans-dec-2-enoyl-ACP + proton + Nicotinamide adenine dinucleotide - reduced → 9-methyl-decanoyl-ACP + Nicotinamide adenine dinucleotide | cytosol | 1.3.1.9 | - | -
9-methyl-decanoyl-ACPmalonyl-[acyl-carrier-protein] C-acyltransferase (decarboxylating) | 9-methyl-decanoyl-ACP + proton + Malonyl-[acyl-carrier protein] → 11-methyl-3-oxo-dodecanoyl-ACP + acyl carrier protein + Carbon dioxide | cytosol | 2.3.1.41 | ERR1022285.contigs.RAST.CDS.3071 and ERR1022285.contigs.RAST.CDS.3066 | -
11-methyl-3-oxo-dodecanoyl-ACPNADP+ oxidoreductase | 11-methyl-3-oxo-dodecanoyl-ACP + proton + Nicotinamide adenine dinucleotide phosphate - reduced ⇌ 11-methyl-3-hydroxy-dodecanoyl-ACP + Nicotinamide adenine dinucleotide phosphate | cytosol | 1.1.1.100 | ERR1022285.contigs.RAST.CDS.1206 or ERR1022285.contigs.RAST.CDS.3070 or ERR1022285.contigs.RAST.CDS.3559 or ERR1022285.contigs.RAST.CDS.2028 | -
11-methyl-3-hydroxy-dodecanoyl-ACP hydro-lyase | 11-methyl-3-hydroxy-dodecanoyl-ACP → 11-methyl-trans-dodec-2-enoyl-ACP + Water | cytosol | 4.2.1.59 | - | -
11-methyl-trans-dodec-2-enoyl-ACPNAD+ oxidoreductase (A-specific) | 11-methyl-trans-dodec-2-enoyl-ACP + proton + Nicotinamide adenine dinucleotide - reduced → 11-methyl-dodecanoyl-ACP + Nicotinamide adenine dinucleotide | cytosol | 1.3.1.9 | - | -
11-methyl-dodecanoyl-ACPmalonyl-[acyl-carrier-protein] C-acyltransferase (decarboxylating) | 11-methyl-dodecanoyl-ACP + proton + Malonyl-[acyl-carrier protein] → 13-methyl-3-oxo-tetra-decanoyl-ACP + acyl carrier protein + Carbon dioxide | cytosol | 2.3.1.41 | ERR1022285.contigs.RAST.CDS.3071 and ERR1022285.contigs.RAST.CDS.3066 | -
13-methyl-3-oxo-tetra-decanoyl-ACPNADP+ oxidoreductase | 13-methyl-3-oxo-tetra-decanoyl-ACP + proton + Nicotinamide adenine dinucleotide phosphate - reduced ⇌ 13-methyl-3-hydroxy-tetra-decanoyl-ACP + Nicotinamide adenine dinucleotide phosphate | cytosol | 1.1.1.100 | ERR1022285.contigs.RAST.CDS.1206 or ERR1022285.contigs.RAST.CDS.3070 or ERR1022285.contigs.RAST.CDS.3559 or ERR1022285.contigs.RAST.CDS.2028 | -
13-methyl-3-hydroxy-tetra-decanoyl-ACP hydro-lyase | 13-methyl-3-hydroxy-tetra-decanoyl-ACP → 13-methyl-trans-tetra-dec-2-enoyl-ACP + Water | cytosol | 4.2.1.59 | - | -
13-methyl-trans-tetra-dec-2-enoyl-ACPNAD+ oxidoreductase (A-specific) | 13-methyl-trans-tetra-dec-2-enoyl-ACP + proton + Nicotinamide adenine dinucleotide - reduced → 13-methyl-tetra-decanoyl-ACP + Nicotinamide adenine dinucleotide | cytosol | 1.3.1.9 | - | -
13-methyl-tetra-decanoyl-ACPmalonyl-[acyl-carrier-protein] C-acyltransferase (decarboxylating) | 13-methyl-tetra-decanoyl-ACP + proton + Malonyl-[acyl-carrier protein] → 15-methyl-3-oxo-hexa-decanoyl-ACP + acyl carrier protein + Carbon dioxide | cytosol | 2.3.1.41 | ERR1022285.contigs.RAST.CDS.3071 and ERR1022285.contigs.RAST.CDS.3066 | -
15-methyl-3-oxo-hexa-decanoyl-ACPNADP+ oxidoreductase | 15-methyl-3-oxo-hexa-decanoyl-ACP + proton + Nicotinamide adenine dinucleotide phosphate - reduced ⇌ 15-methyl-3-hydroxy-hexa-decanoyl-ACP + Nicotinamide adenine dinucleotide phosphate | cytosol | 1.1.1.100 | ERR1022285.contigs.RAST.CDS.1206 or ERR1022285.contigs.RAST.CDS.3070 or ERR1022285.contigs.RAST.CDS.3559 or ERR1022285.contigs.RAST.CDS.2028 | -
15-methyl-3-hydroxy-hexa-decanoyl-ACP hydro-lyase | 15-methyl-3-hydroxy-hexa-decanoyl-ACP → 15-methyl-trans-hexa-dec-2-enoyl-ACP + Water | cytosol | 4.2.1.59 | - | -
15-methyl-trans-hexa-dec-2-enoyl-ACPNAD+ oxidoreductase (A-specific) | 15-methyl-trans-hexa-dec-2-enoyl-ACP + proton + Nicotinamide adenine dinucleotide - reduced → 15-methyl-hexa-decanoyl-ACP + Nicotinamide adenine dinucleotide | cytosol | 1.3.1.9 | - | -
4-methyl-3-oxo-hexanoyl-ACPmalonyl-[acyl-carrier-protein] C-acyltransferase (decarboxylating) | 2-methylbutanoyl-ACP,2-methylbutyryl-ACP + proton + Malonyl-[acyl-carrier protein] → 4-methyl-3-oxo-hexanoyl-ACP + acyl carrier protein + Carbon dioxide | cytosol | 2.3.1.41 | ERR1022285.contigs.RAST.CDS.3066 and ERR1022285.contigs.RAST.CDS.3071 | -
4-methyl-3-oxo-hexanoyl-ACPNADP+ oxidoreductase | 4-methyl-3-oxo-hexanoyl-ACP + proton + Nicotinamide adenine dinucleotide phosphate - reduced ⇌ 4-methyl-3-hydroxy-hexanoyl-ACP + Nicotinamide adenine dinucleotide phosphate | cytosol | 1.1.1.100 | ERR1022285.contigs.RAST.CDS.2028 or ERR1022285.contigs.RAST.CDS.3559 or ERR1022285.contigs.RAST.CDS.3070 or ERR1022285.contigs.RAST.CDS.1206 | -
4-methyl-3-hydroxy-hexanoyl-ACP hydro-lyase | 4-methyl-3-hydroxy-hexanoyl-ACP → 4-methyl-trans-hex-2-enoyl-ACP + Water | cytosol | 4.2.1.59 | - | -
4-methyl-trans-hex-2-enoyl-ACPNAD+ oxidoreductase (A-specific) | 4-methyl-trans-hex-2-enoyl-ACP + proton + Nicotinamide adenine dinucleotide - reduced → 4-methyl-hexanoyl-ACP + Nicotinamide adenine dinucleotide | cytosol | 1.3.1.9 | - | -
4-methyl-hexanoyl-ACPmalonyl-[acyl-carrier-protein] C-acyltransferase (decarboxylating) | 4-methyl-hexanoyl-ACP + proton + Malonyl-[acyl-carrier protein] → 6-methyl-3-oxo-octanoyl-ACP + acyl carrier protein + Carbon dioxide | cytosol | 2.3.1.41 | ERR1022285.contigs.RAST.CDS.3066 and ERR1022285.contigs.RAST.CDS.3071 | -
6-methyl-3-oxo-octanoyl-ACPNADP+ oxidoreductase | 6-methyl-3-oxo-octanoyl-ACP + proton + Nicotinamide adenine dinucleotide phosphate - reduced ⇌ 6-methyl-3-hydroxy-octanoyl-ACP + Nicotinamide adenine dinucleotide phosphate | cytosol | 1.1.1.100 | ERR1022285.contigs.RAST.CDS.3559 or ERR1022285.contigs.RAST.CDS.2028 or ERR1022285.contigs.RAST.CDS.3070 or ERR1022285.contigs.RAST.CDS.1206 | -
6-methyl-3-hydroxy-octanoyl-ACP hydro-lyase | 6-methyl-3-hydroxy-octanoyl-ACP → 6-methyl-trans-oct-2-enoyl-ACP + Water | cytosol | 4.2.1.59 | - | -
6-methyl-trans-oct-2-enoyl-ACPNAD+ oxidoreductase (A-specific) | 6-methyl-trans-oct-2-enoyl-ACP + proton + Nicotinamide adenine dinucleotide - reduced → 6-methyl-octanoyl-ACP + Nicotinamide adenine dinucleotide | cytosol | 1.3.1.9 | - | -
6-methyl-octanoyl-ACPmalonyl-[acyl-carrier-protein] C-acyltransferase (decarboxylating) | 6-methyl-octanoyl-ACP + proton + Malonyl-[acyl-carrier protein] → 8-methyl-3-oxo-decanoyl-ACP + acyl carrier protein + Carbon dioxide | cytosol | 2.3.1.41 | ERR1022285.contigs.RAST.CDS.3066 and ERR1022285.contigs.RAST.CDS.3071 | -
8-methyl-3-oxo-decanoyl-ACPNADP+ oxidoreductase | 8-methyl-3-oxo-decanoyl-ACP + proton + Nicotinamide adenine dinucleotide phosphate - reduced ⇌ 8-methyl-3-hydroxy-decanoyl-ACP + Nicotinamide adenine dinucleotide phosphate | cytosol | 1.1.1.100 | ERR1022285.contigs.RAST.CDS.1206 or ERR1022285.contigs.RAST.CDS.3070 or ERR1022285.contigs.RAST.CDS.3559 or ERR1022285.contigs.RAST.CDS.2028 | -
8-methyl-3-hydroxy-decanoyl-ACP hydro-lyase | 8-methyl-3-hydroxy-decanoyl-ACP → 8-methyl-trans-dec-2-enoyl-ACP + Water | cytosol | 4.2.1.59 | - | -
8-methyl-trans-dec-2-enoyl-ACPNAD+ oxidoreductase (A-specific) | 8-methyl-trans-dec-2-enoyl-ACP + proton + Nicotinamide adenine dinucleotide - reduced → 8-methyl-decanoyl-ACP + Nicotinamide adenine dinucleotide | cytosol | 1.3.1.9 | - | -
8-methyl-decanoyl-ACPmalonyl-[acyl-carrier-protein] C-acyltransferase (decarboxylating) | 8-methyl-decanoyl-ACP + proton + Malonyl-[acyl-carrier protein] → 10-methyl-3-oxo-dodecanoyl-ACP + acyl carrier protein + Carbon dioxide | cytosol | 2.3.1.41 | ERR1022285.contigs.RAST.CDS.3071 and ERR1022285.contigs.RAST.CDS.3066 | -
10-methyl-3-oxo-dodecanoyl-ACPNADP+ oxidoreductase | 10-methyl-3-oxo-dodecanoyl-ACP + proton + Nicotinamide adenine dinucleotide phosphate - reduced ⇌ 10-methyl-3-hydroxy-dodecanoyl-ACP + Nicotinamide adenine dinucleotide phosphate | cytosol | 1.1.1.100 | ERR1022285.contigs.RAST.CDS.3070 or ERR1022285.contigs.RAST.CDS.3559 or ERR1022285.contigs.RAST.CDS.2028 or ERR1022285.contigs.RAST.CDS.1206 | -
10-methyl-3-hydroxy-dodecanoyl-ACP hydro-lyase | 10-methyl-3-hydroxy-dodecanoyl-ACP → 10-methyl-trans-dodec-2-enoyl-ACP + Water | cytosol | 4.2.1.59 | - | -
10-methyl-trans-dodec-2-enoyl-ACPNAD+ oxidoreductase (A-specific) | 10-methyl-trans-dodec-2-enoyl-ACP + proton + Nicotinamide adenine dinucleotide - reduced → 10-methyl-dodecanoyl-ACP + Nicotinamide adenine dinucleotide | cytosol | 1.3.1.9 | - | -
10-methyl-dodecanoyl-ACPmalonyl-[acyl-carrier-protein] C-acyltransferase (decarboxylating) | 10-methyl-dodecanoyl-ACP + proton + Malonyl-[acyl-carrier protein] → 12-methyl-3-oxo-tetra-decanoyl-ACP + acyl carrier protein + Carbon dioxide | cytosol | 2.3.1.41 | ERR1022285.contigs.RAST.CDS.3071 and ERR1022285.contigs.RAST.CDS.3066 | -
12-methyl-3-oxo-tetra-decanoyl-ACPNADP+ oxidoreductase | 12-methyl-3-oxo-tetra-decanoyl-ACP + proton + Nicotinamide adenine dinucleotide phosphate - reduced ⇌ 12-methyl-3-hydroxy-tetra-decanoyl-ACP + Nicotinamide adenine dinucleotide phosphate | cytosol | 1.1.1.100 | ERR1022285.contigs.RAST.CDS.1206 or ERR1022285.contigs.RAST.CDS.3559 or ERR1022285.contigs.RAST.CDS.2028 or ERR1022285.contigs.RAST.CDS.3070 | -
12-methyl-3-hydroxy-tetra-decanoyl-ACP hydro-lyase | 12-methyl-3-hydroxy-tetra-decanoyl-ACP → 12-methyl-trans-tetra-dec-2-enoyl-ACP + Water | cytosol | 4.2.1.59 | - | -
12-methyl-trans-tetra-dec-2-enoyl-ACPNAD+ oxidoreductase (A-specific) | 12-methyl-trans-tetra-dec-2-enoyl-ACP + proton + Nicotinamide adenine dinucleotide - reduced → 12-methyl-tetra-decanoyl-ACP + Nicotinamide adenine dinucleotide | cytosol | 1.3.1.9 | - | -
12-methyl-tetra-decanoyl-ACPmalonyl-[acyl-carrier-protein] C-acyltransferase (decarboxylating) | 12-methyl-tetra-decanoyl-ACP + proton + Malonyl-[acyl-carrier protein] → 14-methyl-3-oxo-hexa-decanoyl-ACP + acyl carrier protein + Carbon dioxide | cytosol | 2.3.1.41 | ERR1022285.contigs.RAST.CDS.3071 and ERR1022285.contigs.RAST.CDS.3066 | -
14-methyl-3-oxo-hexa-decanoyl-ACPNADP+ oxidoreductase | 14-methyl-3-oxo-hexa-decanoyl-ACP + proton + Nicotinamide adenine dinucleotide phosphate - reduced ⇌ 14-methyl-3-hydroxy-hexa-decanoyl-ACP + Nicotinamide adenine dinucleotide phosphate | cytosol | 1.1.1.100 | ERR1022285.contigs.RAST.CDS.3559 or ERR1022285.contigs.RAST.CDS.2028 or ERR1022285.contigs.RAST.CDS.3070 or ERR1022285.contigs.RAST.CDS.1206 | -
14-methyl-3-hydroxy-hexa-decanoyl-ACP hydro-lyase | 14-methyl-3-hydroxy-hexa-decanoyl-ACP → 14-methyl-trans-hexa-dec-2-enoyl-ACP + Water | cytosol | 4.2.1.59 | - | -
14-methyl-trans-hexa-dec-2-enoyl-ACPNAD+ oxidoreductase (A-specific) | 14-methyl-trans-hexa-dec-2-enoyl-ACP + proton + Nicotinamide adenine dinucleotide - reduced → 14-methyl-hexa-decanoyl-ACP + Nicotinamide adenine dinucleotide | cytosol | 1.3.1.9 | - | -
4-methyl-pentanoyl-ACPmalonyl-[acyl-carrier-protein] C-acyltransferase (decarboxylating) | 4-methyl-pentanoyl-ACP + proton + Malonyl-[acyl-carrier protein] → 6-methyl-3-oxo-heptanoyl-ACP + acyl carrier protein + Carbon dioxide | cytosol | 2.3.1.41 | ERR1022285.contigs.RAST.CDS.3071 and ERR1022285.contigs.RAST.CDS.3066 | -
6-methyl-3-oxo-heptanoyl-ACPNADP+ oxidoreductase | 6-methyl-3-oxo-heptanoyl-ACP + proton + Nicotinamide adenine dinucleotide phosphate - reduced ⇌ 6-methyl-3-hydroxy-heptanoyl-ACP + Nicotinamide adenine dinucleotide phosphate | cytosol | 1.1.1.100 | ERR1022285.contigs.RAST.CDS.3559 or ERR1022285.contigs.RAST.CDS.2028 or ERR1022285.contigs.RAST.CDS.3070 or ERR1022285.contigs.RAST.CDS.1206 | -
3-oxoacyl-[acyl-carrier-protein] synthase (n-C6:0) | Butyryl-ACP (n-C4:0ACP) + proton + Malonyl-[acyl-carrier protein] → 3-Oxohexanoyl-[acyl-carrier protein] + acyl carrier protein + Carbon dioxide | cytosol | 2.3.1.41 | ERR1022285.contigs.RAST.CDS.3071 and ERR1022285.contigs.RAST.CDS.3066 | -
3-oxoacyl-[acyl-carrier-protein] reductase (n-C6:0) | 3-Oxohexanoyl-[acyl-carrier protein] + proton + Nicotinamide adenine dinucleotide phosphate - reduced ⇌ (R)-3-Hydroxyhexanoyl-[acyl-carrier protein] + Nicotinamide adenine dinucleotide phosphate | cytosol | 1.1.1.100 | ERR1022285.contigs.RAST.CDS.1206 or ERR1022285.contigs.RAST.CDS.3559 or ERR1022285.contigs.RAST.CDS.2028 or ERR1022285.contigs.RAST.CDS.3070 | -
6-methyl-heptanoyl-ACPmalonyl-[acyl-carrier-protein] C-acyltransferase (decarboxylating) | 6-methyl-heptanoyl-ACP + proton + Malonyl-[acyl-carrier protein] → 8-methyl-3-oxo-nonanoyl-ACP + acyl carrier protein + Carbon dioxide | cytosol | 2.3.1.41 | ERR1022285.contigs.RAST.CDS.3071 and ERR1022285.contigs.RAST.CDS.3066 | -
8-methyl-3-oxo-nonanoyl-ACPNADP+ oxidoreductase | 8-methyl-3-oxo-nonanoyl-ACP + proton + Nicotinamide adenine dinucleotide phosphate - reduced ⇌ 8-methyl-3-hydroxy-nonanoyl-ACP + Nicotinamide adenine dinucleotide phosphate | cytosol | 1.1.1.100 | ERR1022285.contigs.RAST.CDS.2028 or ERR1022285.contigs.RAST.CDS.3559 or ERR1022285.contigs.RAST.CDS.3070 or ERR1022285.contigs.RAST.CDS.1206 | -
3-oxoacyl-[acyl-carrier-protein] synthase (n-C8:0) | proton + Hexanoyl-ACP (n-C6:0ACP) + Malonyl-[acyl-carrier protein] → 3-Oxooctanoyl-[acyl-carrier protein] + acyl carrier protein + Carbon dioxide | cytosol | 2.3.1.41 | ERR1022285.contigs.RAST.CDS.3066 and ERR1022285.contigs.RAST.CDS.3071 | -
3-oxoacyl-[acyl-carrier-protein] reductase (n-C8:0) | 3-Oxooctanoyl-[acyl-carrier protein] + proton + Nicotinamide adenine dinucleotide phosphate - reduced ⇌ (R)-3-Hydroxyoctanoyl-[acyl-carrier protein] + Nicotinamide adenine dinucleotide phosphate | cytosol | 1.1.1.100 | ERR1022285.contigs.RAST.CDS.2028 or ERR1022285.contigs.RAST.CDS.3559 or ERR1022285.contigs.RAST.CDS.3070 or ERR1022285.contigs.RAST.CDS.1206 | -
8-methyl-nonanoyl-ACPmalonyl-[acyl-carrier-protein] C-acyltransferase (decarboxylating) | 8-methyl-nonanoyl-ACP + proton + Malonyl-[acyl-carrier protein] → 10-methyl-3-oxo-undecanoyl-ACP + acyl carrier protein + Carbon dioxide | cytosol | 2.3.1.41 | ERR1022285.contigs.RAST.CDS.3066 and ERR1022285.contigs.RAST.CDS.3071 | -
10-methyl-3-oxo-undecanoyl-ACPNADP+ oxidoreductase | 10-methyl-3-oxo-undecanoyl-ACP + proton + Nicotinamide adenine dinucleotide phosphate - reduced ⇌ 10-methyl-3-hydroxy-undecanoyl-ACP + Nicotinamide adenine dinucleotide phosphate | cytosol | 1.1.1.100 | ERR1022285.contigs.RAST.CDS.1206 or ERR1022285.contigs.RAST.CDS.2028 or ERR1022285.contigs.RAST.CDS.3559 or ERR1022285.contigs.RAST.CDS.3070 | -
3-hydroxyacyl-CoA ((R)-3-hydroxybutanoyl-CoA) | (R)-3-hydroxybutanoyl-CoA(4-) ⇌ crotonoyl-CoA(4-) + Water | cytosol | 4.2.1.55 | ERR1022285.contigs.RAST.CDS.1343 | -
Fatty-Acid- Coenzyme A Ligase (Tetradecanoate) | ATP + Coenzyme A + tetradecanoate (n-C14:0) → AMP + Diphosphate + Tetradecanoyl-CoA (n-C14:0CoA) | cytosol | 6.2.1.3 | ERR1022285.contigs.RAST.CDS.1752 | -
C160 Fatty Acid Activation | ATP + Coenzyme A + Hexadecanoate (n-C16:0) → AMP + Palmitoyl-CoA (n-C16:0CoA) + Diphosphate | cytosol | 6.2.1.3 | ERR1022285.contigs.RAST.CDS.1752 | -
Fatty-Acid- Coenzyme A Ligase (Hexadecenoate) | ATP + Coenzyme A + Hexadecenoate (n-C16:1) ⇌ AMP + Hexadecenoyl-CoA (n-C16:1CoA) + Diphosphate | cytosol | - | ERR1022285.contigs.RAST.CDS.1752 | -
C180 Fatty Acid Activation | ATP + Coenzyme A + octadecanoate (n-C18:0) → AMP + Diphosphate + Stearoyl-CoA (n-C18:0CoA) | cytosol | 6.2.1.3 | ERR1022285.contigs.RAST.CDS.1752 | -
C181 Fatty Acid Activation | ATP + Coenzyme A + octadecenoate (n-C18:1) → AMP + Octadecenoyl-CoA (n-C18:1CoA) + Diphosphate | cytosol | 6.2.1.3 | ERR1022285.contigs.RAST.CDS.1752 | -
fatty-acid--CoA ligase (ANTEISO15) | ATP + Coenzyme A + Fatty acid (Anteiso-C15:0) ⇌ fa4coa,Anteiso-C15:0 CoA Anteisopentadecanoyl-CoA + AMP + Diphosphate | cytosol | 6.2.1.3 | ERR1022285.contigs.RAST.CDS.1752 | -
fatty-acid--CoA ligase (ANTEISO17) | ATP + Coenzyme A + Fatty acid (Anteiso-C17:0) ⇌ fa12coa,Anteiso-C17:0 CoA Anteisoheptadecanoyl-CoA + AMP + Diphosphate | cytosol | 6.2.1.3 | ERR1022285.contigs.RAST.CDS.1752 | -
fatty-acid--CoA ligase (ISO14) | ATP + Coenzyme A + Fatty acid (Iso-C14:0) ⇌ AMP + fa1coa,Iso-C14:0 CoA Isotetradecanoyl-CoA + Diphosphate | cytosol | 6.2.1.3 | ERR1022285.contigs.RAST.CDS.1752 | -
fatty-acid--CoA ligase (ISO15) | ATP + Coenzyme A + Fatty acid (Iso-C15:0) ⇌ AMP + fa3coa,Iso-C15:0 CoA Isopentadecanoyl-CoA + Diphosphate | cytosol | 6.2.1.3 | ERR1022285.contigs.RAST.CDS.1752 | -
fatty-acid--CoA ligase (ISO16) | ATP + Coenzyme A + Fatty acid (iso-C16:0) ⇌ AMP + fa6coa,Iso-C16:0 CoA Isohexadecanoyl-CoA + Diphosphate | cytosol | 6.2.1.3 | ERR1022285.contigs.RAST.CDS.1752 | -
fatty-acid--CoA ligase (ISO17) | ATP + Coenzyme A + Fatty acid (Iso-C17:0) ⇌ AMP + fa11coa, Iso-C17:0 CoA Isoheptadecanoyl-CoA + Diphosphate | cytosol | 6.2.1.3 | ERR1022285.contigs.RAST.CDS.1752 | -
beta-ketoacyl-ACP synthase | Acetyl-ACP + proton + Malonyl-[acyl-carrier protein] → acyl carrier protein + Acetoacetyl-ACP + Carbon dioxide | cytosol | 2.3.1.41 | ERR1022285.contigs.RAST.CDS.3071 and ERR1022285.contigs.RAST.CDS.3066 | -
3-oxoacyl-[acyl-carrier-protein] reductase (n-C4:0) | Acetoacetyl-ACP + proton + Nicotinamide adenine dinucleotide phosphate - reduced ⇌ (3R)-3-Hydroxyacyl-[acyl-carrier protein] + Nicotinamide adenine dinucleotide phosphate | cytosol | 1.1.1.100 | ERR1022285.contigs.RAST.CDS.1206 or ERR1022285.contigs.RAST.CDS.3559 or ERR1022285.contigs.RAST.CDS.2028 or ERR1022285.contigs.RAST.CDS.3070 | -